A KEGG organism pathway
Organism: Aliarcobacter butzleri ED-1 (Prokaryotes > Bacteria > Campylobacterota > Aliarcobacter)
Derived from the reference map by orthology, which does not show that the pathway is active here.

Reactions:
L-Asparagine => L-Aspartate. L-Asparagine + H2O <=> L-Aspartate + Ammonia (R00485, EC 3.5.1.1). Catalysed by L-asparaginase: ABED_1468.
Glycine <=> L-Serine. 5,10-Methylenetetrahydrofolate + Glycine + H2O <=> Tetrahydrofolate + L-Serine (R00945, EC 2.1.2.1). Catalysed by glycine hydroxymethyltransferase: ABED_0610, ABED_1364.

Name of this pathway: Cyanoamino acid metabolism - Aliarcobacter butzleri ED-1
KEGG pathway abt00460
Class: Metabolism > Metabolism of other amino acids
